Pentose and glucuronate interconversions - Bifidobacterium animalis subsp. animalis ATCC 25527
KEGG pathway bni00040
Organism: Bifidobacterium animalis subsp. animalis ATCC 25527 (Prokaryotes > Bacteria > Actinomycetota > Bifidobacterium)
Derived from the reference map by orthology, which does not show that the pathway is active here.
Class: Metabolism > Carbohydrate metabolism

Reactions
* UDP-glucose <=> UDP-glucuronate. UDP-glucose + H2O + 2 NAD+ <=> UDP-glucuronate + 2 NADH + 2 H+ (R00286, EC 1.1.1.22). Catalysed by UDPglucose 6-dehydrogenase: BANAN_06760.
* D-Xylulose <=> D-Xylulose 5-phosphate. ATP + D-Xylulose <=> ADP + D-Xylulose 5-phosphate (R01639, EC 2.7.1.17). Catalysed by xylulokinase: BANAN_02650.
* D-Glucose 1-phosphate => UDP-glucose. UTP + D-Glucose 1-phosphate <=> Diphosphate + UDP-glucose (R00289, EC 2.7.7.9). Catalysed by UTP--glucose-1-phosphate uridylyltransferase: BANAN_04000.
* D-Xylose <=> D-Xylulose (R01432, EC 5.3.1.5). Catalysed by xylose isomerase: BANAN_02600.
* D-Ribulose 5-phosphate <=> D-Xylulose 5-phosphate (R01529, EC 5.1.3.1). Catalysed by ribulose-phosphate 3-epimerase: BANAN_03915.
* L-Arabinose <=> L-Ribulose (R01761, EC 5.3.1.4). Catalysed by L-arabinose isomerase: BANAN_00355.
* L-Ribulose 5-phosphate <=> L-Xylulose 5-phosphate (R03244, EC 5.1.3.22). Catalysed by L-ribulose-5-phosphate 3-epimerase: BANAN_03890.
* L-Ribulose 5-phosphate <=> D-Xylulose 5-phosphate (R05850, EC 5.1.3.4). Catalysed by L-ribulose-5-phosphate 4-epimerase: BANAN_00350.
